Gut microbiome atlas model msp_0774: Nitrotoluene degradation
Organism: Prevotella sp. CAG:1058 (metagenomic species pangenome msp_0774)
3 reactions.
The model file names no subsystems; reactions are grouped by the subsystem or pathway that their identifiers have in BiGG, VMH, KEGG or MetaCyc, so a group may be only a fragment of its pathway.

1. rxn07804, EC 1.-.-.-
   2 NADPH + 2 H+ + Trinitrotoluene → H2O + 2 NADP + 4-Hydroxylamino-2,6-dinitrotoluene  (cytosol)

2. rxn07807, EC 1.-.-.-
   2 NADH + 2 H+ + Trinitrotoluene → H2O + 2 NAD + 4-Hydroxylamino-2,6-dinitrotoluene  (cytosol)

3. rxn07832, EC 1.-.-.-
   2 NADH + 2 H+ + Trinitrotoluene ⇌ H2O + 2 NAD + 2-Hydroxylamino-4,6-dinitrotoluene  (cytosol)